# Xylene degradation - Corynebacterium glutamicum B253
KEGG pathway cgx00622
Organism: Corynebacterium glutamicum B253 (Prokaryotes > Bacteria > Actinomycetota > Corynebacterium)
Genes are placed on KEGG's reference pathway by orthology. The organism may not use every step.
Class: Metabolism > Xenobiotics biodegradation and metabolism

[Benzoate degradation, benzoate => catechol / methylbenzoate => methylcatechol (module M00551, complete in this genome)]
1) Benzoate => (1R,6S)-1,6-Dihydroxycyclohexa-2,4-diene-1-carboxylate. Benzoate + NADH + H+ + Oxygen <=> (1R,6S)-1,6-Dihydroxycyclohexa-2,4-diene-1-carboxylate + NAD+ (R05621, EC 1.14.12.10). Catalysed by benzoate/toluate 1,2-dioxygenase subunit alpha: SB89_11165; benzoate/toluate 1,2-dioxygenase subunit beta: SB89_11170; benzoate/toluate 1,2-dioxygenase reductase component: SB89_11175.
2) (1R,6S)-1,6-Dihydroxycyclohexa-2,4-diene-1-carboxylate => Catechol. (1R,6S)-1,6-Dihydroxycyclohexa-2,4-diene-1-carboxylate + NAD+ <=> Catechol + NADH + CO2 + H+ (R00813, EC 1.3.1.25). Catalysed by dihydroxycyclohexadiene carboxylate dehydrogenase: benD (SB89_11180).
3) New starting compound: Toluate => cis-1,2-Dihydroxy-4-methylcyclohexa-3,5-diene-1-carboxylate. Toluate + Oxygen + NADH + H+ <=> cis-1,2-Dihydroxy-4-methylcyclohexa-3,5-diene-1-carboxylate + NAD+ (R05290, EC 1.14.12.-). Catalysed by benzoate/toluate 1,2-dioxygenase subunit alpha: SB89_11165; benzoate/toluate 1,2-dioxygenase subunit beta: SB89_11170; benzoate/toluate 1,2-dioxygenase reductase component: SB89_11175.
4) cis-1,2-Dihydroxy-4-methylcyclohexa-3,5-diene-1-carboxylate => 4-Methylcatechol. cis-1,2-Dihydroxy-4-methylcyclohexa-3,5-diene-1-carboxylate + NAD+ <=> 4-Methylcatechol + CO2 + NADH + H+ (R05292, EC 1.3.1.67). Catalysed by dihydroxycyclohexadiene carboxylate dehydrogenase: benD.
5) New starting compound: o-Toluate => 1,2-Dihydroxy-6-methylcyclohexa-3,5-dienecarboxylate. o-Toluate + Oxygen + NADH + H+ <=> 1,2-Dihydroxy-6-methylcyclohexa-3,5-dienecarboxylate + NAD+ (R05428, EC 1.14.12.-). Catalysed by benzoate/toluate 1,2-dioxygenase subunit alpha: SB89_11165; benzoate/toluate 1,2-dioxygenase subunit beta: SB89_11170; benzoate/toluate 1,2-dioxygenase reductase component: SB89_11175.
6) 1,2-Dihydroxy-6-methylcyclohexa-3,5-dienecarboxylate => 2,3-Dihydroxytoluene. 1,2-Dihydroxy-6-methylcyclohexa-3,5-dienecarboxylate + NAD+ <=> 2,3-Dihydroxytoluene + NADH + CO2 + H+ (R05314, EC 1.3.1.68). Catalysed by dihydroxycyclohexadiene carboxylate dehydrogenase: benD.
7) New starting compound: m-Methylbenzoate => 1,6-Dihydroxy-5-methylcyclohexa-2,4-dienecarboxylate. m-Methylbenzoate + NADH + Oxygen + H+ <=> 1,6-Dihydroxy-5-methylcyclohexa-2,4-dienecarboxylate + NAD+ (R05665, EC 1.14.12.-). Catalysed by benzoate/toluate 1,2-dioxygenase subunit alpha: SB89_11165; benzoate/toluate 1,2-dioxygenase subunit beta: SB89_11170; benzoate/toluate 1,2-dioxygenase reductase component: SB89_11175.
8) 1,6-Dihydroxy-5-methylcyclohexa-2,4-dienecarboxylate => 2,3-Dihydroxytoluene. 1,6-Dihydroxy-5-methylcyclohexa-2,4-dienecarboxylate + NAD+ <=> 2,3-Dihydroxytoluene + CO2 + NADH + H+ (R05309, EC 1.3.1.-). Catalysed by dihydroxycyclohexadiene carboxylate dehydrogenase: benD.

[Further reactions]
* 4-Methylbenzyl alcohol => p-Tolualdehyde. 4-Methylbenzyl alcohol + NAD+ <=> p-Tolualdehyde + NADH + H+ (R05282, EC 1.1.1.90). Catalysed by aryl-alcohol dehydrogenase: SB89_11490.
* 2-Methylbenzyl alcohol => 2-Methylbenzaldehyde. 2-Methylbenzyl alcohol + NAD+ <=> 2-Methylbenzaldehyde + NADH + H+ (R05348, EC 1.1.1.90). Catalysed by aryl-alcohol dehydrogenase: SB89_11490.
* 3-Methylbenzyl alcohol => 3-Methylbenzaldehyde. 3-Methylbenzyl alcohol + NAD+ <=> 3-Methylbenzaldehyde + NADH + H+ (R05347, EC 1.1.1.90). Catalysed by aryl-alcohol dehydrogenase: SB89_11490.
* 4-Methylcatechol => 2-Hydroxy-5-methyl-cis,cis-muconic semialdehyde. 4-Methylcatechol + Oxygen <=> 2-Hydroxy-5-methyl-cis,cis-muconic semialdehyde (R05295, EC 1.13.11.2). Catalysed by catechol 2,3-dioxygenase: SB89_09545.
* Toluate => cis-1,2-Dihydroxy-4-methylcyclohexa-3,5-diene-1-carboxylate. Toluate + Oxygen + NADPH + H+ <=> cis-1,2-Dihydroxy-4-methylcyclohexa-3,5-diene-1-carboxylate + NADP+ (R05291, EC 1.14.12.-). Catalysed by benzoate/toluate 1,2-dioxygenase subunit alpha: SB89_11165; benzoate/toluate 1,2-dioxygenase subunit beta: SB89_11170; benzoate/toluate 1,2-dioxygenase reductase component: SB89_11175.
* cis-1,2-Dihydroxy-4-methylcyclohexa-3,5-diene-1-carboxylate => 4-Methylcatechol. cis-1,2-Dihydroxy-4-methylcyclohexa-3,5-diene-1-carboxylate + NADP+ <=> 4-Methylcatechol + CO2 + NADPH + H+ (R05293, EC 1.3.1.67). Catalysed by dihydroxycyclohexadiene carboxylate dehydrogenase: benD.
* 2,3-Dihydroxytoluene => 2-Hydroxy-6-keto-2,4-heptadienoate. 2,3-Dihydroxytoluene + Oxygen <=> 2-Hydroxy-6-keto-2,4-heptadienoate (R04089, EC 1.13.11.2). Catalysed by catechol 2,3-dioxygenase: SB89_09545.

[Modules complete in this genome]
* Benzoate degradation, benzoate => catechol / methylbenzoate => methylcatechol (M00551)
